One subsystem of Path2Models BMID000000142372, a genome-scale metabolic model of Staphylococcus aureus 08BA02176: 14 reactions and 15 genes.
The model assigns no subsystems; reactions are grouped by the KEGG pathway of their KEGG reaction, so a group may be only a fragment of its pathway. Arrows are two-way because the pipeline did not curate directions.

- ATP + L-aspartate(1-) <=> 4-phosphonato-L-aspartic acid(2-) + ADP in the intracellular. ATP:L-aspartate 4-phosphotransferase (EC 2.7.2.4), encoded by C248_1361 or C248_1432. KEGG R00480.
- H(+) + 4-phosphonato-L-aspartic acid(2-) + NADPH <=> L-aspartate 4-semialdehyde + NADP(+) + phosphate in the intracellular. L-Aspartate-4-semialdehyde:NADP+ oxidoreductase (phosphorylating) (EC 1.2.1.11), encoded by C248_1433. KEGG R02291.
- H(+) + NADH(2-) + L-aspartate 4-semialdehyde <=> L-homoserine zwitterion + NAD(+) in the intracellular. L-Homoserine:NAD+ oxidoreductase (EC 1.1.1.3), encoded by C248_1363. KEGG R01773.
- H(+) + L-aspartate 4-semialdehyde + NADPH <=> L-homoserine zwitterion + NADP(+) in the intracellular. L-homoserine:NADP+ oxidoreductase (EC 1.1.1.3), encoded by C248_1363. KEGG R01775.
- H(+) + NADPH + (S)-2,3-dihydrodipicolinate <=> (S)-2,3,4,5-tetrahydrodipicolinate(2-) + NADP(+) in the intracellular. 2,3,4,5-Tetrahydrodipicolinate:NADP+ oxidoreductase (EC 1.3.1.26), encoded by C248_1435. KEGG R04199.
- H(+) + LysW-gamma-L-alpha-aminoadipyl 6-phosphate + NADPH <=> 2 H(+) + LysW-gamma-L-alpha-aminoadipate 6-semialdehyde + NADP(+) + phosphate in the intracellular. LysW-gamma-L-alpha-aminoadipate 6-semialdehyde:NADP+ 6-oxidoreductase (phosphorylating) (EC 1.2.1.-), encoded by C248_1083. KEGG R09777.
- H(+) + NADH(2-) + (S)-2,3-dihydrodipicolinate <=> (S)-2,3,4,5-tetrahydrodipicolinate(2-) + NAD(+) in the intracellular. 2,3,4,5-Tetrahydrodipicolinate:NAD+ oxidoreductase (EC 1.3.1.26), encoded by C248_1435. KEGG R04198.
- H2O + acetyl-CoA(4-) + (S)-2,3,4,5-tetrahydrodipicolinate(2-) <=> CoA + (S)-2-acetamido-6-oxopimelate(2-) in the intracellular. Acetyl-CoA:L-2,3,4,5-tetrahydrodipicolinate N2-acetyltransferase (EC 2.3.1.89), encoded by C248_1436. KEGG R04364.
- (S)-2-acetamido-6-oxopimelate(2-) + L-glutamate <=> N-acetyl-LL-2,6-diaminopimelate(1-) + 2-oxoglutarate in the intracellular. R04467 (EC 2.6.1.-), encoded by C248_1075. KEGG R04467.
- pyruvate + L-aspartate 4-semialdehyde <=> H(+) + H2O + (4S)-4-hydroxy-2,3,4,5-tetrahydro-(2S)-dipicolinate in the intracellular. L-aspartate-4-semialdehyde hydro-lyase [adding pyruvate and cyclizing; (2S,4S)-4-hydroxy-2,3,4,5-tetrahydrodipicolinate-forming] (EC 4.3.3.-, 4.3.3.7), encoded by C248_1434. KEGG R10147.
- H(+) + UDP-N-acetylmuramoyl-L-alanyl-D-glutamyl-6-carboxy-L-lysyl-D-alanyl-D-alanine + ADP + phosphate <=> UDP-N-acetylmuramoyl-L-alanyl-D-gamma-glutamyl-meso-2,6-diaminoheptanedioate(4-) + ATP + D-alanyl-D-alanine in the intracellular. UDP-N-acetylmuramoyl-L-alanyl-D-glutamyl-meso-2,6-diaminoheptanedioate:D-alanyl-D-alanine ligase(ADP-forming) (EC 6.3.2.10, 6.3.2.15), encoded by C248_2093. KEGG R04617.
- succinate(2-) + (2S,6S)-2,6-diaminopimelic acid dizwitterion <=> N-(3-carboxylatopropionyl)-LL-2,6-diaminopimelate(2-) + H2O in the intracellular. N-Succinyl-LL-2,6-diaminoheptanedioate amidohydrolase (EC 3.5.1.18), encoded by C248_1798 or C248_2029. KEGG R02734.
- H(+) + meso-2,6-diaminopimelic acid dizwitterion <=> CO(2) + L-lysinium(1+) in the intracellular. meso-2,6-diaminoheptanedioate carboxy-lyase (L-lysine-forming) (EC 4.1.1.20), encoded by C248_0111 or C248_1439. KEGG R00451.
- H2O + but-1-ene-1,2,4-tricarboxylate <=> (2R)-homocitrate in the intracellular. 2-Hydroxybutane-1,2,4-tricarboxylate hydro-lyase (EC 4.2.1.114, 4.2.1.36, 4.2.1.79), encoded by C248_1386. KEGG R03444.

Genes: C248_1361, C248_1432, C248_1433, C248_1363, C248_2093, C248_1434, C248_1435, C248_1436, C248_1075, C248_1798, C248_2029, C248_0111, C248_1439, C248_1386, C248_1083

Subsystem: Lysine biosynthesis